Cardiolipin Biosynthesis CL(14:0/18:2(9Z,12Z)/16:1(9Z)/18:4(6Z,9Z,12Z,15Z)) (SMP0201130)

Organism: Homo sapiens
Category: Metabolite Pathway / Metabolic

Description:
Cardiolipin (CL) is an important component of the inner mitochondrial membrane where it constitutes about 20% of the total lipid composition. It is essential for the optimal function of numerous enzymes that are involved in mitochondrial energy metabolism (Wikipedia). Cardiolipin biosynthesis occurs mainly in the mitochondria, but there also exists an alternative synthesis route for CDP-diacylglycerol that takes place in the endoplasmic reticulum. This second route may supplement this pathway. All membrane-localized enzymes are coloured dark green in the image. First, dihydroxyacetone phosphate (or glycerone phosphate) from glycolysis is used by the cytosolic enzyme glycerol-3-phosphate dehydrogenase [NAD(+)] to synthesize sn-glycerol 3-phosphate. Second, the mitochondrial outer membrane enzyme glycerol-3-phosphate acyltransferase esterifies an acyl-group to the sn-1 position of sn-glycerol 3-phosphate to form 1-acyl-sn-glycerol 3-phosphate (lysophosphatidic acid or LPA). Third, the enzyme 1-acyl-sn-glycerol-3-phosphate acyltransferase converts LPA into phosphatidic acid (PA or 1,2-diacyl-sn-glycerol 3-phosphate) by esterifying an acyl-group to the sn-2 position of the glycerol backbone. PA is then transferred to the inner mitochondrial membrane to continue cardiolipin synthesis. Fourth, magnesium-dependent phosphatidate cytidylyltransferase catalyzes the conversion of PA into CDP-diacylglycerol. Fifth, CDP-diacylglycerol--glycerol-3-phosphate 3-phosphatidyltransferase synthesizes phosphatidylglycerophosphate (PGP). Sixth, phosphatidylglycerophosphatase and protein-tyrosine phosphatase dephosphorylates PGP to form phosphatidylglycerol (PG). Last, cardiolipin synthase catalyzes the synthesis of cardiolipin by transferring a phosphatidyl group from a second CDP-diacylglycerol to PG. It requires a divalent metal cation cofactor.

Reactions among these elements:
1. Dihydroxyacetone phosphate + NADH => Glycerol 3-phosphate + NAD; catalyst: Glycerol-3-phosphate dehydrogenase [NAD(+)], cytoplasmic (GPD1)
2. CDP-DG(14:0/18:2(9Z,12Z)) + Glycerol 3-phosphate => PGP(14:0/18:2(9Z,12Z)) + Cytidine monophosphate; catalyst: CDP-diacylglycerol--glycerol-3-phosphate 3-phosphatidyltransferase, mitochondrial
3. Tetradecanoyl-CoA  + Glycerol 3-phosphate => Coenzyme A + LysoPA(14:0/0:0); catalyst: Glycerol-3-phosphate acyltransferase (GPAM), glycerol-3-phosphate acyltransferase
4. LysoPA(14:0/0:0) + Linoleoyl-CoA => Coenzyme A + PA(14:0/18:2(9Z,12Z)); catalyst: 1-Acyl-sn-glycerol-3-phosphate acyltransferase epsilon

Proteins:
Glycerol-3-phosphate dehydrogenase [NAD(+)], cytoplasmic (GPD1, P21695); 1-Acyl-sn-glycerol-3-phosphate acyltransferase epsilon (AGPAT5, Q9NUQ2); Phosphatidate cytidylyltransferase 2 (CDS2, O95674); CDP-diacylglycerol--glycerol-3-phosphate 3-phosphatidyltransferase, mitochondrial (PGS1, Q32NB8); Phosphatidylglycerophosphatase and protein-tyrosine phosphatase 1 (PTPMT1, Q8WUK0); Cardiolipin synthase (CRLS1, Q9UJA2); Glycerol-3-phosphate acyltransferase

Genes in the diagram:
GPAM

Metabolites:
CDP-DG(14:0/18:2(9Z,12Z)); Coenzyme A; Cytidine monophosphate; Cytidine triphosphate; Dihydroxyacetone phosphate; Glycerol 3-phosphate; Hydrogen Ion; Linoleoyl-CoA; LysoPA(14:0/0:0); NAD; NADH; PA(14:0/18:2(9Z,12Z)); PG(16:0/16:0); PGP(14:0/18:2(9Z,12Z)); Phosphate; Pyrophosphate; Tetradecanoyl-CoA ; Water

References:
PMID 16678169, PMID 21173190, PMID 22409430, PMID 16460752, PMID 24549054, PMID 7772607, PMID 14702039, PMID 17974005